# Nucleotide excision repair - Bacillus cereus 03BB102
KEGG pathway bcx03420
Organism: Bacillus cereus 03BB102 (Prokaryotes > Bacteria > Bacilli > Bacillus)
Projected from a reference pathway through KEGG orthologs, so not all of it need apply to this organism.
Class: Genetic Information Processing > Replication and repair

## Genes
* mfd (BCA_0063): transcription-repair coupling factor [K03723; EC 5.6.2.4]
* uvrA (BCA_5294): excinuclease ABC, A subunit [K03701]
* uvrB (BCA_5295): excinuclease ABC, B subunit [K03702]
* uvrC (BCA_4626): excinuclease ABC, C subunit [K03703]
* pcrA (BCA_0378): ATP-dependent DNA helicase PcrA [K03657; EC 5.6.2.4]
* BCA_1077: helicase, UvrD/Rep family [K03657; EC 5.6.2.4]
* BCA_2894: uvrD/Rep helicase family protein [K03657; EC 5.6.2.4]
* BCA_1268: ATP-dependent DNA helicase, UvrD/REP family [K03657; EC 5.6.2.4]
* BCA_A0188: DNA helicase [K03657; EC 5.6.2.4]
* polA (BCA_4697): DNA-directed DNA polymerase [K02335; EC 2.7.7.7]
* ligA (BCA_0379): DNA ligase (NAD(+)) [K01972; EC 6.5.1.2]
